# Microbial metabolism in diverse environments - Rickettsia prowazekii BuV67-CWPP
KEGG pathway rpo01120
Organism: Rickettsia prowazekii BuV67-CWPP (Prokaryotes > Bacteria > Alphaproteobacteria > Rickettsia)
The steps and any description are KEGG's general ones. This genome's genes are matched to them by orthology.
Class: Pathway map

[Phosphate acetyltransferase-acetate kinase pathway, acetyl-CoA => acetate (module M00579, complete in this genome)]
1) Acetyl-CoA <=> Acetyl phosphate. Acetyl-CoA + Orthophosphate <=> CoA + Acetyl phosphate (R00230, EC 2.3.1.8). Catalysed by phosphate acetyltransferase: MA1_00520.
2) Acetyl phosphate <=> Acetate. ATP + Acetate <=> ADP + Acetyl phosphate (R00315, EC 2.7.2.1). Catalysed by acetate kinase: MA1_00525.

[CAM (Crassulacean acid metabolism), light (module M00169, complete in this genome)]
1) (S)-Malate <=> Pyruvate + CO2. (S)-Malate + NADP+ <=> Pyruvate + CO2 + NADPH + H+ (R00216, EC 1.1.1.40). Catalysed by malate dehydrogenase (oxaloacetate-decarboxylating)(NADP+): MA1_01815.
2) Pyruvate <=> Phosphoenolpyruvate. ATP + Pyruvate + Orthophosphate <=> AMP + Phosphoenolpyruvate + Diphosphate (R00206, EC 2.7.9.1). Catalysed by pyruvate, orthophosphate dikinase: MA1_02375.

[Reductive citrate cycle (Arnon-Buchanan cycle) (module M00173, partly present)]
1) Acetyl-CoA <=> Pyruvate. Reaction R01196 or R10866. No gene is listed for this step.
2) Pyruvate <=> Phosphoenolpyruvate. Reaction R00206 (MA1_02375), as in step 2 of module M00169.
3) Phosphoenolpyruvate <=> Oxaloacetate. Reaction R00345. No gene is listed for this step.
4) Oxaloacetate <=> (S)-Malate. (S)-Malate + NAD+ <=> Oxaloacetate + NADH + H+ (R00342, EC 1.1.1.37). Catalysed by malate dehydrogenase: MA1_01830.
5) (S)-Malate <=> Fumarate. (S)-Malate <=> Fumarate + H2O (R01082, EC 4.2.1.2). Catalysed by fumarate hydratase, class II: fumC (MA1_03185).
6) Fumarate <=> Succinate. Quinone + Succinate <=> Hydroquinone + Fumarate (R02164, EC 1.3.5.1). Catalysed by succinate dehydrogenase flavoprotein subunit: sdhA (MA1_00615); succinate dehydrogenase iron-sulfur subunit: sdhB (MA1_00205); succinate dehydrogenase cytochrome b subunit: MA1_00605; succinate dehydrogenase membrane anchor subunit: MA1_00610.
7) Succinate <=> Succinyl-CoA. ATP + Succinate + CoA <=> ADP + Orthophosphate + Succinyl-CoA (R00405, EC 6.2.1.5). Catalysed by succinyl-CoA synthetase alpha subunit: MA1_02100; succinyl-CoA synthetase beta subunit: sucC (MA1_02105).
8) Succinyl-CoA <=> 2-Oxoglutarate. Reaction R01197. No gene is listed for this step.
9) 2-Oxoglutarate <=> Isocitrate. Isocitrate + NADP+ <=> 2-Oxoglutarate + CO2 + NADPH + H+ (R00267, EC 1.1.1.42). Catalysed by isocitrate dehydrogenase: MA1_01285.
10) Isocitrate <=> cis-Aconitate. Isocitrate <=> cis-Aconitate + H2O (R01900, EC 4.2.1.3). Catalysed by aconitate hydratase A / 2-methylisocitrate dehydratase: MA1_03865.
11) cis-Aconitate <=> Citrate. Citrate <=> cis-Aconitate + H2O (R01325, EC 4.2.1.3). Catalysed by aconitate hydratase A / 2-methylisocitrate dehydratase: MA1_03865.
12) Citrate <=> (3S)-Citryl-CoA. Reaction R01322. No gene is listed for this step.
13) (3S)-Citryl-CoA <=> Oxaloacetate + Acetyl-CoA. Reaction R00354. No gene is listed for this step.

[Further reactions]
* 3-Hydroxypropionyl-CoA <=> Propenoyl-CoA. 3-Hydroxypropionyl-CoA <=> Propenoyl-CoA + H2O (R03045, EC 4.2.1.17). Catalysed by 3-hydroxyacyl-CoA dehydrogenase / enoyl-CoA hydratase / 3-hydroxybutyryl-CoA epimerase: MA1_02675.
* Propanoyl-CoA <=> (S)-Methylmalonyl-CoA. ATP + Propanoyl-CoA + HCO3- <=> ADP + Orthophosphate + (S)-Methylmalonyl-CoA (R01859, EC 6.4.1.3). Catalysed by propionyl-CoA carboxylase alpha subunit: MA1_02960; propionyl-CoA carboxylase beta subunit: MA1_02965.
* Crotonoyl-CoA <=> (S)-3-Hydroxybutanoyl-CoA. (S)-3-Hydroxybutanoyl-CoA <=> Crotonoyl-CoA + H2O (R03026, EC 4.2.1.17). Catalysed by 3-hydroxyacyl-CoA dehydrogenase / enoyl-CoA hydratase / 3-hydroxybutyryl-CoA epimerase: MA1_02675.
* (S)-3-Hydroxybutanoyl-CoA <=> Acetoacetyl-CoA. (S)-3-Hydroxybutanoyl-CoA + NAD+ <=> Acetoacetyl-CoA + NADH + H+ (R01975, EC 1.1.1.35). Catalysed by 3-hydroxyacyl-CoA dehydrogenase / enoyl-CoA hydratase / 3-hydroxybutyryl-CoA epimerase: MA1_02675.
* Acetoacetyl-CoA <=> Acetyl-CoA. 2 Acetyl-CoA <=> CoA + Acetoacetyl-CoA (R00238, EC 2.3.1.9). Catalysed by acetyl-CoA C-acetyltransferase: MA1_03555.
* Acetoacetyl-CoA <=> (R)-3-Hydroxybutanoyl-CoA. (R)-3-Hydroxybutanoyl-CoA + NADP+ <=> Acetoacetyl-CoA + NADPH + H+ (R01977, EC 1.1.1.36). Catalysed by acetoacetyl-CoA reductase: MA1_00160.
* Oxaloacetate + Acetyl-CoA <=> Citrate. Citrate + CoA <=> Acetyl-CoA + H2O + Oxaloacetate (R00351, EC 2.3.3.1). Catalysed by citrate synthase: gltA (MA1_04080).
* Isocitrate <=> Oxalosuccinate. Isocitrate + NADP+ <=> Oxalosuccinate + NADPH + H+ (R01899, EC 1.1.1.42). Catalysed by isocitrate dehydrogenase: MA1_01285.
* Oxalosuccinate <=> 2-Oxoglutarate. Oxalosuccinate <=> 2-Oxoglutarate + CO2 (R00268, EC 1.1.1.42). Catalysed by isocitrate dehydrogenase: MA1_01285.
* D-Ribose 5-phosphate <=> D-Ribulose 5-phosphate (R01056, EC 5.3.1.6). Catalysed by ribose 5-phosphate isomerase B: MA1_01450.
* Glycine <=> L-Serine. 5,10-Methylenetetrahydrofolate + Glycine + H2O <=> Tetrahydrofolate + L-Serine (R00945, EC 2.1.2.1). Catalysed by glycine hydroxymethyltransferase: glyA (MA1_03585).
* 5-Carboxy-2-pentenoyl-CoA <=> (3S)-3-Hydroxyadipyl-CoA. 5-Carboxy-2-pentenoyl-CoA + H2O <=> (3S)-3-Hydroxyadipyl-CoA (R06942, EC 4.2.1.17). Catalysed by 3-hydroxyacyl-CoA dehydrogenase / enoyl-CoA hydratase / 3-hydroxybutyryl-CoA epimerase: MA1_02675.
* (3S)-3-Hydroxyadipyl-CoA <=> 3-Oxoadipyl-CoA. (3S)-3-Hydroxyadipyl-CoA + NAD+ <=> 3-Oxoadipyl-CoA + NADH + H+ (R06941, EC 1.1.1.35). Catalysed by 3-hydroxyacyl-CoA dehydrogenase / enoyl-CoA hydratase / 3-hydroxybutyryl-CoA epimerase: MA1_02675.
* 10-Formyltetrahydrofolate <=> 5,10-Methenyltetrahydrofolate. 5,10-Methenyltetrahydrofolate + H2O <=> 10-Formyltetrahydrofolate + H+ (R01655, EC 3.5.4.9). Catalysed by methylenetetrahydrofolate dehydrogenase (NADP+) / methenyltetrahydrofolate cyclohydrolase: MA1_02480.
* 5,10-Methenyltetrahydrofolate <=> 5,10-Methylenetetrahydrofolate. 5,10-Methylenetetrahydrofolate + NADP+ <=> 5,10-Methenyltetrahydrofolate + NADPH (R01220, EC 1.5.1.5). Catalysed by methylenetetrahydrofolate dehydrogenase (NADP+) / methenyltetrahydrofolate cyclohydrolase: MA1_02480.
* (2R)-3-Sulfolactate <=> 3-Sulfopyruvate. (2R)-3-Sulfolactate + NAD+ <=> 3-Sulfopyruvate + NADH + H+ (R07136, EC 1.1.1.37). Catalysed by malate dehydrogenase: MA1_01830.
* L-Aspartate <=> 4-Phospho-L-aspartate. ATP + L-Aspartate <=> ADP + 4-Phospho-L-aspartate (R00480, EC 2.7.2.4). Catalysed by aspartate kinase: MA1_03635.
* 4-Phospho-L-aspartate <=> L-Aspartate 4-semialdehyde. L-Aspartate 4-semialdehyde + Orthophosphate + NADP+ <=> 4-Phospho-L-aspartate + NADPH + H+ (R02291, EC 1.2.1.11). Catalysed by aspartate-semialdehyde dehydrogenase: MA1_01535.
* (Z)-But-2-ene-1,2,3-tricarboxylate <=> (2S,3R)-3-Hydroxybutane-1,2,3-tricarboxylate. (2S,3R)-3-Hydroxybutane-1,2,3-tricarboxylate <=> (Z)-But-2-ene-1,2,3-tricarboxylate + H2O (R04425, EC 4.2.1.99). Catalysed by aconitate hydratase A / 2-methylisocitrate dehydratase: MA1_03865.
* Pyruvate <=> Acetyl-CoA. Pyruvate + CoA + NAD+ <=> Acetyl-CoA + CO2 + NADH + H+ (R00209, EC 1.2.1.104). Catalysed by pyruvate dehydrogenase E1 component subunit alpha: MA1_01265; pyruvate dehydrogenase E1 component subunit beta: MA1_01270; dihydrolipoyl dehydrogenase: MA1_02235, MA1_03895; pyruvate dehydrogenase E2 component (dihydrolipoyllysine-residue acetyltransferase): MA1_02540.
* L-Glutamate <=> 2-Oxoglutarate. L-Glutamate + NAD+ + H2O <=> 2-Oxoglutarate + Ammonia + NADH + H+ (R00243, EC 1.4.1.2). Catalysed by glutamate dehydrogenase: MA1_03665.
* 2-Oxoglutarate <=> Succinyl-CoA. 2-Oxoglutarate + CoA + NAD+ <=> Succinyl-CoA + CO2 + NADH + H+ (R08549, EC 1.2.1.105). Catalysed by 2-oxoglutarate dehydrogenase E1 component: sucA (MA1_00870); dihydrolipoyl dehydrogenase: MA1_02235, MA1_03895; 2-oxoglutarate dehydrogenase E2 component (dihydrolipoamide succinyltransferase): MA1_00865.
* L-Glutamate <=> L-Glutamyl-tRNA(Glu). tRNA(Glu) + L-Glutamate + ATP <=> L-Glutamyl-tRNA(Glu) + Diphosphate + AMP (R05578, EC 6.1.1.17). Catalysed by glutamyl-tRNA synthetase: MA1_01580, gltX (MA1_02990).
* 5-Aminolevulinate <=> Porphobilinogen. 2 5-Aminolevulinate <=> Porphobilinogen + 2 H2O (R00036, EC 4.2.1.24). Catalysed by porphobilinogen synthase: MA1_02585.
* Porphobilinogen <=> Hydroxymethylbilane. 4 Porphobilinogen + H2O <=> Hydroxymethylbilane + 4 Ammonia (R00084, EC 2.5.1.61). Catalysed by hydroxymethylbilane synthase: hemC (MA1_02265).
* L-Serine <=> 5,10-Methylenetetrahydromethanopterin. L-Serine + 5,6,7,8-Tetrahydromethanopterin <=> 5,10-Methylenetetrahydromethanopterin + Glycine + H2O (R09099, EC 2.1.2.1). Catalysed by glycine hydroxymethyltransferase: glyA.
* 4-Hydroxybenzoate <=> Phenol. 4-Hydroxybenzoate <=> Phenol + CO2 (R01238, EC 4.1.1.61). Catalysed by flavin prenyltransferase: MA1_02595.
* L-Aspartate 4-semialdehyde <=> (2S,4S)-4-Hydroxy-2,3,4,5-tetrahydrodipicolinate. L-Aspartate 4-semialdehyde + Pyruvate <=> (2S,4S)-4-Hydroxy-2,3,4,5-tetrahydrodipicolinate + H2O (R10147, EC 4.3.3.7). Catalysed by 4-hydroxy-tetrahydrodipicolinate synthase: MA1_02085.
* 3-Hydroxypimeloyl-CoA <=> 3-Oxopimeloyl-CoA. 3-Hydroxypimeloyl-CoA + NAD+ <=> 3-Oxopimeloyl-CoA + NADH + H+ (R05305, EC 1.1.1.35). Catalysed by 3-hydroxyacyl-CoA dehydrogenase / enoyl-CoA hydratase / 3-hydroxybutyryl-CoA epimerase: MA1_02675.
* Ammonia <=> L-Glutamine. ATP + L-Glutamate + Ammonia <=> ADP + Orthophosphate + L-Glutamine (R00253, EC 6.3.1.2). Catalysed by glutamine synthetase: MA1_02390.
* 3'-Phosphoadenylyl sulfate <=> Adenylyl sulfate. 3'-Phosphoadenylyl sulfate + H2O <=> Adenylyl sulfate + Orthophosphate (R00508, EC 3.1.3.7). Catalysed by 3'(2'), 5'-bisphosphate nucleotidase: MA1_01440.
* UDP-glucose <=> UDP-glucuronate. UDP-glucose + H2O + 2 NAD+ <=> UDP-glucuronate + 2 NADH + 2 H+ (R00286, EC 1.1.1.22). Catalysed by UDPglucose 6-dehydrogenase: MA1_03770.
* N-Succinyl-LL-2,6-diaminoheptanedioate <=> LL-2,6-Diaminoheptanedioate. N-Succinyl-LL-2,6-diaminoheptanedioate + H2O <=> Succinate + LL-2,6-Diaminoheptanedioate (R02734, EC 3.5.1.18). Catalysed by succinyl-diaminopimelate desuccinylase: MA1_04225.
* LL-2,6-Diaminoheptanedioate <=> meso-2,6-Diaminoheptanedioate (R02735, EC 5.1.1.7). Catalysed by diaminopimelate epimerase: dapF (MA1_02015).
* D-Allose 6-phosphate <=> D-Allulose 6-phosphate (R09030, EC 5.3.1.6). Catalysed by ribose 5-phosphate isomerase B: MA1_01450.
* (2E)-5-Methylhexa-2,4-dienoyl-CoA <=> 3-Hydroxy-5-methylhex-4-enoyl-CoA. (2E)-5-Methylhexa-2,4-dienoyl-CoA + H2O <=> 3-Hydroxy-5-methylhex-4-enoyl-CoA (R08093, EC 4.2.1.17). Catalysed by 3-hydroxyacyl-CoA dehydrogenase / enoyl-CoA hydratase / 3-hydroxybutyryl-CoA epimerase: MA1_02675.
* 3-Hydroxy-5-methylhex-4-enoyl-CoA <=> 5-Methyl-3-oxo-4-hexenoyl-CoA. 3-Hydroxy-5-methylhex-4-enoyl-CoA + NAD+ <=> 5-Methyl-3-oxo-4-hexenoyl-CoA + NADH + H+ (R08094, EC 1.1.1.35). Catalysed by 3-hydroxyacyl-CoA dehydrogenase / enoyl-CoA hydratase / 3-hydroxybutyryl-CoA epimerase: MA1_02675.
* 2,3,4,5-Tetrahydrodipicolinate <=> (2S,4S)-4-Hydroxy-2,3,4,5-tetrahydrodipicolinate. 2,3,4,5-Tetrahydrodipicolinate + NAD+ + H2O <=> (2S,4S)-4-Hydroxy-2,3,4,5-tetrahydrodipicolinate + NADH + H+ (R04198, EC 1.17.1.8). Catalysed by 4-hydroxy-tetrahydrodipicolinate reductase: MA1_00715.
* 2,3,4,5-Tetrahydrodipicolinate <=> (2S,4S)-4-Hydroxy-2,3,4,5-tetrahydrodipicolinate. 2,3,4,5-Tetrahydrodipicolinate + NADP+ + H2O <=> (2S,4S)-4-Hydroxy-2,3,4,5-tetrahydrodipicolinate + NADPH + H+ (R04199, EC 1.17.1.8). Catalysed by 4-hydroxy-tetrahydrodipicolinate reductase: MA1_00715.
* 2,3,4,5-Tetrahydrodipicolinate <=> N-Succinyl-2-L-amino-6-oxoheptanedioate. Succinyl-CoA + 2,3,4,5-Tetrahydrodipicolinate + H2O <=> CoA + N-Succinyl-2-L-amino-6-oxoheptanedioate (R04365, EC 2.3.1.117). Catalysed by 2,3,4,5-tetrahydropyridine-2,6-dicarboxylate N-succinyltransferase: dapD (MA1_00945).

[Other genes on the map]
* MA1_00975: adrenodoxin [K04755]

[Modules complete in this genome]
* Phosphate acetyltransferase-acetate kinase pathway, acetyl-CoA => acetate (M00579)
* CAM (Crassulacean acid metabolism), light (M00169)

[Related pathways]
* Glycolysis / Gluconeogenesis; Citrate cycle (TCA cycle); Fructose and mannose metabolism; Purine metabolism; Glycine, serine and threonine metabolism; Lysine biosynthesis; Lysine degradation; Benzoate degradation; Inositol phosphate metabolism; Pyruvate metabolism; Glyoxylate and dicarboxylate metabolism; Methane metabolism; Carbon fixation by Calvin cycle; Other carbon fixation pathways; Nicotinate and nicotinamide metabolism; Pinene, camphor and geraniol degradation; Nitrogen metabolism; Caprolactam degradation
